Lactobacillus rhamnosus strain AMC010 (Tjmoutinho/Lactobacillus): Methane metabolism
Organism: Lacticaseibacillus rhamnosus
3 reactions and 9 genes.
The model file names no subsystems; reactions are grouped by the subsystem or pathway that their identifiers have in BiGG, VMH, KEGG or MetaCyc, so a group may be only a fragment of its pathway.

reaction | equation | compartment | EC | gene rule | PMID
rxn00545_c: ATP:D-fructose-6-phosphate 1-phosphotransferase | ATP + D-fructose-6-phosphate <-> ADP + H+ + D-fructose-1,6-bisphosphate | cytosol | 2.7.1.11 | 47715_._246_._peg_._870 or 47715_._246_._peg_._461 | -
rxn00549_c: D-Fructose-1,6-bisphosphate 1-phosphohydrolase | H2O + D-fructose-1,6-bisphosphate -> Phosphate + D-fructose-6-phosphate | cytosol | 3.1.3.11 | (47715_._246_._peg_._2893 or 47715_._246_._peg_._2894) or 47715_._246_._peg_._462 | -
rxn00786_c: D-fructose-1,6-bisphosphate D-glyceraldehyde-3-phosphate-lyase (glycerone-phosphate-forming) | D-fructose-1,6-bisphosphate <-> Glycerone-phosphate + Glyceraldehyde3-phosphate | cytosol | 4.1.2.13 | 47715_._246_._peg_._2582 or 47715_._246_._peg_._2623 or 47715_._246_._peg_._780 or 47715_._246_._peg_._970 | -

Genes: 47715_._246_._peg_._870, 47715_._246_._peg_._461, 47715_._246_._peg_._2893, 47715_._246_._peg_._2894, 47715_._246_._peg_._462, 47715_._246_._peg_._2582, 47715_._246_._peg_._2623, 47715_._246_._peg_._780, 47715_._246_._peg_._970